One subsystem of Model Exported from COBRA Toolbox (emilpaulitz/PCM), a genome-scale metabolic model of an organism or community that the file does not name: 6 reactions and 3 genes.

1. 4-(2-carboxyphenyl)-4-oxobutanoyl-CoA dehydratase (cyclizing), EC 4.1.3.36
   2-Succinylbenzoyl-CoA => H2O, water + 1,4-Dihydroxy-2-naphthoyl-CoA  (chloroplast)
   Note: Evidence and GPR from Uniprot or BRENDA

2. 1,4-dihydroxy-2-naphthoyl-CoA hydrolase, EC 3.1.2.28
   H2O, water + 1,4-Dihydroxy-2-naphthoyl-CoA <=> Coenzyme A + 4 H+, proton + 1,4-Dihydroxy-2-naphthoate  (chloroplast)

3. chorismate hydroxymutase, EC 5.4.4.2
   2 H+, proton + Chorismate <=> Isochorismate  (chloroplast)
   Genes: At1g18870 or At1g74710

4. 2-succinyl-5-enolpyruvyl-6-hydroxy-3-cyclohexene-1-carboxylate synthase, EC 2.2.1.9
   alpha-Ketoglutarate, 2-Oxoglutarate + 2 H+, proton + Isochorismate => CO2, carbon dioxide + 2-Succinyl-5-enolpyruvyl-6-hydroxy-3-cyclohexene-1-carboxylate  (chloroplast)
   Genes: At1g68890/At1g68900
   Note: Imported from aragem model, gpr from Uniprot

5. 2-succinyl-6-hydroxy-2,4-cyclohexadiene-1-carboxylate synthase, EC 4.2.99.20
   2-Succinyl-5-enolpyruvyl-6-hydroxy-3-cyclohexene-1-carboxylate => Pyruvate + H+, proton + (1R,6R)-6-Hydroxy-2-succinylcyclohexa-2,4-diene-1-carboxylate  (chloroplast)
   Genes: At1g68890/At1g68900
   Note: Imported from aragem model, gpr from Uniprot

6. (1R,6R)-6-hydroxy-2-succinylcyclohexa-2,4-diene-1-carboxylate hydrolyase (2-succinylbenzoate-forming), EC 4.2.1.113
   (1R,6R)-6-Hydroxy-2-succinylcyclohexa-2,4-diene-1-carboxylate => H2O, water + 2-Succinylbenzoate  (chloroplast)
   Genes: At1g68890/At1g68900
   Note: Imported from aragem model, gpr from Uniprot

Genes: At1g18870, At1g74710, At1g68890/At1g68900

Subsystem: MetaCyc:1,4-dihydroxy-2-naphthoate biosynthesis II (plants)